bin_026 (David-Lee86/min-com-choc): L-threonate degradation
Organism: an organism or community that the file does not name
4 reactions and 11 genes.

- L-threonate + NAD+ => 2-dehydro-L-erythronate + NADH + H+ in the cytosol. RXN-18590, encoded by (bin_026_contig395_2705_2845_+) or (bin_026_contig253_17967_18881_-).
- 2-dehydro-L-erythronate <=> 3-dehydro-L-erythronate in the cytosol. RXN-18592, encoded by (bin_026_contig395_1629_1889_+) or (bin_026_contig253_15236_16018_-).
- ATP + 3-dehydro-L-erythronate => ADP + 3-dehydro-4-phospho-L-erythronate + H+ in the cytosol. RXN-18595, encoded by bin_026_contig253_16957_17970_-.
- 3-dehydro-4-phospho-L-erythronate + H+ => glycerone phosphate + CO2 in the cytosol. RXN-18588, encoded by (bin_026_contig52_1440_2087_+) or (bin_026_contig253_16101_16709_-) or (bin_026_contig322_14889_15254_-) or (bin_026_contig29_3933_4085_+) or (bin_026_contig322_15175_15507_-) or (bin_026_contig29_4172_4546_+).

Genes: bin_026_contig395_2705_2845_+, bin_026_contig253_17967_18881_-, bin_026_contig253_16957_17970_-, bin_026_contig395_1629_1889_+, bin_026_contig253_15236_16018_-, bin_026_contig52_1440_2087_+, bin_026_contig253_16101_16709_-, bin_026_contig322_14889_15254_-, bin_026_contig29_3933_4085_+, bin_026_contig322_15175_15507_-, bin_026_contig29_4172_4546_+